# Metabolic pathways - Pandoraea pnomenusa DSM 16536 (part 7 of 9)
KEGG pathway ppnm01100
Organism: Pandoraea pnomenusa DSM 16536 (Prokaryotes > Bacteria > Betaproteobacteria > Pandoraea)
Genes are placed on KEGG's reference pathway by orthology. The organism may not use every step.

Further reactions:
- L-Serine + Glyoxylate <=> Glycine + Hydroxypyruvate. L-Serine + Pyruvate <=> Hydroxypyruvate + L-Alanine (R00585, EC 2.6.1.51). Catalysed by alanine-glyoxylate transaminase / serine-glyoxylate transaminase / serine-pyruvate transaminase: LV28_07160.
- Pyridoxine <=> Pyridoxine phosphate. ATP + Pyridoxine <=> ADP + Pyridoxine phosphate (R01909, EC 2.7.1.35). Catalysed by pyridoxine kinase: LV28_00210.
- Hydroxypyruvate <=> 2-Hydroxy-3-oxopropanoate (R01394, EC 5.3.1.22). Catalysed by hydroxypyruvate isomerase: LV28_00630.
- Glycine <=> L-2-Amino-3-oxobutanoic acid. Acetyl-CoA + Glycine <=> CoA + L-2-Amino-3-oxobutanoic acid (R00371, EC 2.3.1.29). Catalysed by glycine C-acetyltransferase: LV28_04920, LV28_10755.
- Glycine <=> L-Threonine. L-Threonine <=> Glycine + Acetaldehyde (R00751, EC 4.1.2.48). Catalysed by threonine aldolase: LV28_05710, LV28_17400.
- D-Threonine <=> Glycine. D-Threonine <=> Glycine + Acetaldehyde (R08195, EC 4.1.2.42). Catalysed by D-threonine aldolase: LV28_07140.
- L-Aspartate <=> D-Aspartate (R00491, EC 5.1.1.13). Catalysed by aspartate racemase: LV28_06415, LV28_18150.
- Pyruvate <=> (S)-Lactate. (S)-Lactate + 2 Ferricytochrome c <=> Pyruvate + 2 Ferrocytochrome c + 2 H+ (R00196, EC 1.1.2.3). Catalysed by L-lactate dehydrogenase (cytochrome): lldD (LV28_07290).
- Acetate <=> Acetyl adenylate. ATP + Acetate <=> Diphosphate + Acetyl adenylate (R00316, EC 6.2.1.1). Catalysed by acetyl-CoA synthetase: LV28_04145, LV28_04860, LV28_21985.
- Acetyl adenylate <=> Acetyl-CoA. Acetyl adenylate + CoA <=> AMP + Acetyl-CoA (R00236, EC 6.2.1.1). Catalysed by acetyl-CoA synthetase: LV28_04145, LV28_04860, LV28_21985.
- Acetaldehyde <=> Acetate. Acetaldehyde + NAD+ + H2O <=> Acetate + NADH + H+ (R00710, EC 1.2.1.3). Catalysed by aldehyde dehydrogenase (NAD+): LV28_01250, LV28_06785, LV28_21190.
- Acetaldehyde <=> Acetate. Acetaldehyde + NADP+ + H2O <=> Acetate + NADPH + H+ (R00711, EC 1.2.1.-). Catalysed by aldehyde dehydrogenase: LV28_11965.
- Phosphonoacetaldehyde <=> Phosphonoacetate. Phosphonoacetaldehyde + NAD+ + H2O <=> Phosphonoacetate + NADH + H+ (R04251, EC 1.2.1.-). Catalysed by phosphonoacetaldehyde dehydrogenase: LV28_17290.
- Phosphonoacetate <=> Acetate. Phosphonoacetate + H2O <=> Acetate + Orthophosphate (R00318, EC 3.11.1.2). Catalysed by phosphonoacetate hydrolase: LV28_17285.
- Methylphosphonate <=> alpha-D-Ribose 1-methylphosphonate 5-triphosphate. ATP + Methylphosphonate <=> alpha-D-Ribose 1-methylphosphonate 5-triphosphate + Adenine (R10185, EC 2.7.8.37). Catalysed by alpha-D-ribose 1-methylphosphonate 5-triphosphate synthase subunit PhnL: LV28_17190; alpha-D-ribose 1-methylphosphonate 5-triphosphate synthase subunit PhnI: LV28_17205; alpha-D-ribose 1-methylphosphonate 5-triphosphate synthase subunit PhnH: LV28_17210; alpha-D-ribose 1-methylphosphonate 5-triphosphate synthase subunit PhnG: LV28_17215.
- alpha-D-Ribose 1-methylphosphonate 5-triphosphate <=> alpha-D-Ribose 1-methylphosphonate 5-phosphate. alpha-D-Ribose 1-methylphosphonate 5-triphosphate + H2O <=> alpha-D-Ribose 1-methylphosphonate 5-phosphate + Diphosphate (R10186, EC 3.6.1.63). Catalysed by alpha-D-ribose 1-methylphosphonate 5-triphosphate diphosphatase: LV28_17185.
- alpha-D-Ribose 1-methylphosphonate 5-phosphate <=> alpha-D-Ribose 1,2-cyclic phosphate 5-phosphate. alpha-D-Ribose 1-methylphosphonate 5-phosphate + S-Adenosyl-L-methionine + Reduced acceptor <=> alpha-D-Ribose 1,2-cyclic phosphate 5-phosphate + Methane + L-Methionine + 5'-Deoxyadenosine + Acceptor (R10204, EC 4.7.1.1). Catalysed by alpha-D-ribose 1-methylphosphonate 5-phosphate C-P lyase: LV28_17200.
- D-Ribose 1,5-bisphosphate <=> 5-Phospho-alpha-D-ribose 1-diphosphate. D-Ribose 1,5-bisphosphate + ATP <=> 5-Phospho-alpha-D-ribose 1-diphosphate + ADP (R06836, EC 2.7.4.23). Catalysed by ribose 1,5-bisphosphokinase: LV28_17230.
- Pyruvate <=> (R)-Lactate. (R)-Lactate + 2 Ferricytochrome c <=> Pyruvate + 2 Ferrocytochrome c + 2 H+ (R00197, EC 1.1.2.4). Catalysed by D-lactate dehydrogenase (cytochrome): LV28_09365.
- Acetyl phosphate <=> Acetate. Acetyl phosphate + H2O <=> Acetate + Orthophosphate (R00317, EC 3.6.1.7). Catalysed by acylphosphatase: LV28_03305, LV28_11865.
- Pyruvate <=> Acetyl-CoA. Pyruvate + CoA + NAD+ <=> Acetyl-CoA + CO2 + NADH + H+ (R00209, EC 1.2.1.104). Catalysed by pyruvate dehydrogenase E1 component: aceE (LV28_10350), aceE (LV28_24410); dihydrolipoyl dehydrogenase: LV28_04075, LV28_24425; pyruvate dehydrogenase E2 component (dihydrolipoyllysine-residue acetyltransferase): LV28_24415.
- Pyruvate <=> (S)-Lactate. (S)-Lactate + NAD+ <=> Pyruvate + NADH + H+ (R00703, EC 1.1.1.27). Catalysed by L-lactate dehydrogenase: LV28_01410.
- Pyruvate <=> L-Cysteine. L-Cysteine + H2O <=> Hydrogen sulfide + Pyruvate + Ammonia (R00782, EC 4.4.1.13). Catalysed by cysteine-S-conjugate beta-lyase: LV28_03850, LV28_14630.
- L-Cystine <=> Thiocysteine. L-Cystine + H2O <=> Pyruvate + Ammonia + Thiocysteine (R02408, EC 4.4.1.13). Catalysed by cysteine-S-conjugate beta-lyase: LV28_03850, LV28_14630.
- Pyruvate <=> D-Alanine. D-Alanine + 2-Oxoglutarate <=> Pyruvate + D-Glutamate (R01148, EC 2.6.1.21). Catalysed by D-alanine transaminase: LV28_16615.
- D-Alanine <=> D-Alanyl-D-alanine. ATP + 2 D-Alanine <=> ADP + Orthophosphate + D-Alanyl-D-alanine (R01150, EC 6.3.2.4). Catalysed by D-alanine-D-alanine ligase: LV28_11440.
- Pyruvate <=> D-Alanine. D-Amino acid + Pyruvate <=> 2-Oxo acid + D-Alanine (R01344, EC 2.6.1.21). Catalysed by D-alanine transaminase: LV28_16615.
- Pyruvate <=> Mercaptopyruvate. Mercaptopyruvate + Thioredoxin <=> Hydrogen sulfide + Pyruvate + Thioredoxin disulfide (R03105, EC 2.8.1.2). Catalysed by thiosulfate/3-mercaptopyruvate sulfurtransferase: LV28_01855, LV28_05625.
- 3-Sulfino-L-alanine <=> Sulfur dioxide. 3-Sulfino-L-alanine <=> L-Alanine + Sulfur dioxide (R00863, EC 4.1.1.12). Catalysed by aspartate 4-decarboxylase: LV28_22125.
- L-Cysteine + [Enzyme]-cysteine <=> [Enzyme]-S-sulfanylcysteine. [Enzyme]-cysteine + L-Cysteine <=> [Enzyme]-S-sulfanylcysteine + L-Alanine (R07460, EC 2.8.1.7). Catalysed by cysteine desulfurase: LV28_15980, LV28_22435, LV28_23380.
- Sulfoacetaldehyde <=> Acetyl phosphate. Sulfoacetaldehyde + Orthophosphate <=> Acetyl phosphate + Sulfite (R05651, EC 2.3.3.15). Catalysed by sulfoacetaldehyde acetyltransferase: LV28_17935.
- Taurine <=> Sulfoacetaldehyde. Taurine + H2O + 2 Ferricytochrome c <=> Sulfoacetaldehyde + Ammonia + 2 Ferrocytochrome c + 2 H+ (R01685, EC 1.4.2.-). Catalysed by taurine dehydrogenase small subunit: LV28_17940; taurine dehydrogenase large subunit: LV28_17945.
- Phosphoenolpyruvate <=> Pyruvate. Nucleoside triphosphate + Pyruvate <=> NDP + Phosphoenolpyruvate (R02320, EC 2.7.1.40). Catalysed by pyruvate kinase: LV28_07680.
- Oxaloacetate <=> L-Aspartate. L-Aspartate + H2O + Oxygen <=> Oxaloacetate + Ammonia + Hydrogen peroxide (R00357, EC 1.4.3.16). Catalysed by L-aspartate oxidase: LV28_08855.
- 2-Oxoglutarate <=> Succinyl-CoA. 2-Oxoglutarate + CoA + NAD+ <=> Succinyl-CoA + CO2 + NADH + H+ (R08549, EC 1.2.1.105). Catalysed by 2-oxoglutarate dehydrogenase E1 component: sucA; dihydrolipoyl dehydrogenase: LV28_04075, LV28_24425; 2-oxoglutarate dehydrogenase E2 component (dihydrolipoamide succinyltransferase): LV28_04080.
- (3S)-Citramalyl-CoA <=> Itaconyl-CoA. (3S)-Citramalyl-CoA <=> Itaconyl-CoA + H2O (R02491, EC 4.2.1.56). Catalysed by itaconyl-CoA hydratase: LV28_01985.
- (3S)-Citramalyl-CoA <=> (S)-2-Methylmalate. Succinyl-CoA + (S)-2-Methylmalate <=> Succinate + (3S)-Citramalyl-CoA (R03154, EC 2.8.3.22). Catalysed by itaconate CoA-transferase: LV28_02565.
- Long-chain acyl-[acyl-carrier protein] <=> 5'-Methylthioadenosine. Acyl-[acyl-carrier protein] + S-Adenosyl-L-methionine <=> Acyl-carrier protein + 5'-Methylthioadenosine + N-Acyl-L-homoserine lactone (R08940, EC 2.3.1.184). Catalysed by acyl homoserine lactone synthase: LV28_07225.
- Succinate semialdehyde <=> 2,4-Dihydroxyhept-2-enedioate. Succinate semialdehyde + Pyruvate <=> 2,4-Dihydroxyhept-2-enedioate (R01647, EC 4.1.2.52). Catalysed by 4-hydroxy-2-oxoheptanedioate aldolase: LV28_13040.
- 4-Hydroxybutanoic acid <=> Succinate semialdehyde. 4-Hydroxybutanoic acid + NAD+ <=> Succinate semialdehyde + NADH + H+ (R01644, EC 1.1.1.61). Catalysed by 4-hydroxybutyrate dehydrogenase: LV28_18090.
- 2-Hydroxy-2,4-pentadienoate <=> 2-Hydroxy-6-oxonona-2,4-diene-1,9-dioate. 2-Hydroxy-2,4-pentadienoate + Succinate <=> 2-Hydroxy-6-oxonona-2,4-diene-1,9-dioate + H2O (R02603, EC 3.7.1.14). Catalysed by 2-hydroxy-6-oxonona-2,4-dienedioate hydrolase: LV28_19215.
- 2-Methylpropanoyl-CoA <=> 2-Methylprop-2-enoyl-CoA. 2-Methylpropanoyl-CoA + Acceptor <=> 2-Methylprop-2-enoyl-CoA + Reduced acceptor (R02661, EC 1.3.8.7). Catalysed by acyl-CoA dehydrogenase: LV28_23765.
- 2-Methylprop-2-enoyl-CoA <=> (S)-3-Hydroxyisobutyryl-CoA. 2-Methylprop-2-enoyl-CoA + H2O <=> (S)-3-Hydroxyisobutyryl-CoA (R04224, EC 4.2.1.17). Catalysed by enoyl-CoA hydratase: LV28_11565.
- (S)-3-Hydroxyisobutyrate <=> (S)-Methylmalonate semialdehyde. (S)-3-Hydroxyisobutyrate + NAD+ <=> (S)-Methylmalonate semialdehyde + NADH + H+ (R05066, EC 1.1.1.31). Catalysed by 3-hydroxyisobutyrate dehydrogenase: LV28_06790, LV28_10290.
- (S)-Methylmalonate semialdehyde <=> Propanoyl-CoA. (S)-Methylmalonate semialdehyde + CoA + NAD+ <=> Propanoyl-CoA + CO2 + NADH + H+ (R00935, EC 1.2.1.27). Catalysed by malonate-semialdehyde dehydrogenase (acetylating) / methylmalonate-semialdehyde dehydrogenase: LV28_10295, LV28_14245, LV28_15830.
- (S)-Methylmalonate semialdehyde <=> Methylmalonate. (S)-Methylmalonate semialdehyde + NAD+ + H2O <=> Methylmalonate + NADH + H+ (R03869, EC 1.2.1.3). Catalysed by aldehyde dehydrogenase (NAD+): LV28_01250, LV28_06785, LV28_21190.
- (S)-Methylmalonate semialdehyde <=> L-3-Aminoisobutanoate. L-Alanine + (S)-Methylmalonate semialdehyde <=> Pyruvate + L-3-Aminoisobutanoate (R04187, EC 2.6.1.18). Catalysed by beta-alanine--pyruvate transaminase: LV28_15825.
- D-Phenylalanine <=> Phenylpyruvate. D-Phenylalanine + H2O + Quinone <=> Phenylpyruvate + Ammonia + Hydroquinone (R01374, EC 1.4.5.1). Catalysed by D-amino-acid dehydrogenase: LV28_03450, LV28_06405, LV28_17675, LV28_22940.
- Phenylpyruvate <=> 2-Hydroxyphenylacetate. Phenylpyruvate + Oxygen <=> 2-Hydroxyphenylacetate + CO2 (R01372, EC 1.13.11.27). Catalysed by 4-hydroxyphenylpyruvate dioxygenase: LV28_17765.
- D-Phenylalanine <=> Phenylpyruvate. D-Phenylalanine + 2-Oxoglutarate <=> Phenylpyruvate + D-Glutamate (R01582, EC 2.6.1.21). Catalysed by D-alanine transaminase: LV28_16615.
- 2-Phenylacetamide <=> Phenylacetic acid. 2-Phenylacetamide + H2O <=> Phenylacetic acid + Ammonia (R02540, EC 3.5.1.4). Catalysed by amidase: LV28_02475, LV28_07265.
- Benzene-1,2,4-triol <=> 2-Maleylacetate. Benzene-1,2,4-triol + Oxygen <=> 2-Maleylacetate (R03891, EC 1.13.11.37). Catalysed by hydroxyquinol 1,2-dioxygenase: LV28_21360.
- Benzene-1,2,4-triol <=> 3-Hydroxy-cis,cis-muconate. Benzene-1,2,4-triol + Oxygen <=> 3-Hydroxy-cis,cis-muconate (R04061, EC 1.13.11.37). Catalysed by hydroxyquinol 1,2-dioxygenase: LV28_21360.
- 2,5-Dihydroxybenzoate <=> Maleylpyruvate. 2,5-Dihydroxybenzoate + Oxygen <=> Maleylpyruvate (R02656, EC 1.13.11.4). Catalysed by gentisate 1,2-dioxygenase: LV28_05930, LV28_17560.
- 3-Fumarylpyruvate <=> Fumarate + Pyruvate. 3-Fumarylpyruvate + H2O <=> Fumarate + Pyruvate (R01085, EC 3.7.1.20, 3.7.1.5). Catalysed by acylpyruvate hydrolase: LV28_21320; fumarylpyruvate hydrolase: LV28_05215, LV28_17555.
- L-Phenylalanine <=> L-Tyrosine. Tetrahydrobiopterin + L-Phenylalanine + Oxygen <=> Dihydrobiopterin + L-Tyrosine + H2O (R01795, EC 1.14.16.1). Catalysed by phenylalanine-4-hydroxylase: LV28_14355.
- 4-Hydroxyphenylacetate <=> 3,4-Dihydroxyphenylacetate. 4-Hydroxyphenylacetate + Oxygen + NADH + H+ <=> 3,4-Dihydroxyphenylacetate + NAD+ + H2O (R02698, EC 1.14.14.9). Catalysed by 4-hydroxyphenylacetate 3-monooxygenase: LV28_22445.
- Mandelonitrile <=> Prunasin. Prunasin + H2O <=> Mandelonitrile + D-Glucose (R02558, EC 3.2.1.21). Catalysed by beta-glucosidase: LV28_17860.
- Prunasin <=> Amygdalin. Prunasin + D-Glucose <=> Amygdalin + H2O (R02985, EC 3.2.1.21). Catalysed by beta-glucosidase: LV28_17860.
- Quercetin <=> Isoquercitrin. Isoquercitrin + H2O <=> Quercetin + beta-D-Glucose (R13065, EC 3.2.1.21). Catalysed by beta-glucosidase: LV28_17860.
- Feruloyl-CoA <=> 4-Hydroxy-3-methoxyphenyl-beta-hydroxypropanoyl-CoA. Feruloyl-CoA + H2O <=> 4-Hydroxy-3-methoxyphenyl-beta-hydroxypropanoyl-CoA (R05772, EC 4.1.2.61). Catalysed by feruloyl-CoA hydratase/lyase: LV28_19940.
- 4-Hydroxy-3-methoxyphenyl-beta-hydroxypropanoyl-CoA <=> 4-Hydroxy-3-methoxy-benzaldehyde. 4-Hydroxy-3-methoxyphenyl-beta-hydroxypropanoyl-CoA <=> 4-Hydroxy-3-methoxy-benzaldehyde + Acetyl-CoA (R05773, EC 4.1.2.61). Catalysed by feruloyl-CoA hydratase/lyase: LV28_19940.
- 4-Hydroxy-3-methoxy-benzaldehyde <=> Vanillate. 4-Hydroxy-3-methoxy-benzaldehyde + NAD+ + H2O <=> Vanillate + NADH + H+ (R05699, EC 1.2.1.67). Catalysed by vanillin dehydrogenase: LV28_19945.
- Ferulate <=> Feruloyl-CoA. Ferulate + CoA + ATP <=> Feruloyl-CoA + Products of ATP breakdown (R05744, EC 6.2.1.34). Catalysed by trans-feruloyl-CoA synthase: LV28_02880, LV28_19950.
- Itaconate <=> Itaconyl-CoA. ATP + Itaconate + CoA <=> ADP + Orthophosphate + Itaconyl-CoA (R02404, EC 6.2.1.5). Catalysed by succinyl-CoA synthetase alpha subunit: LV28_10605; succinyl-CoA synthetase beta subunit: sucC.
- Itaconate <=> Itaconyl-CoA. Succinyl-CoA + Itaconate <=> Succinate + Itaconyl-CoA (R02407, EC 2.8.3.-). Catalysed by itaconate CoA-transferase: LV28_02565.
- 2-Aminomuconate <=> gamma-Oxalocrotonate. 2-Aminomuconate + H2O <=> gamma-Oxalocrotonate + Ammonia (R03887, EC 3.5.99.5). Catalysed by 2-aminomuconate deaminase: LV28_06700.
- Glycerone phosphate <=> Methylglyoxal. Glycerone phosphate <=> Methylglyoxal + Orthophosphate (R01016, EC 4.2.3.3). Catalysed by methylglyoxal synthase: LV28_08385.
- GTP <=> Guanosine 3'-diphosphate 5'-triphosphate. ATP + GTP <=> AMP + Guanosine 3'-diphosphate 5'-triphosphate (R00429, EC 2.7.6.5). Catalysed by GTP pyrophosphokinase: LV28_04415; GTP diphosphokinase / guanosine-3',5'-bis(diphosphate) 3'-diphosphatase: LV28_04825.
- Guanosine 3'-diphosphate 5'-triphosphate <=> Guanosine 3',5'-bis(diphosphate). Guanosine 3'-diphosphate 5'-triphosphate + H2O <=> Guanosine 3',5'-bis(diphosphate) + Orthophosphate (R03409, EC 3.6.1.11, 3.6.1.40). Catalysed by exopolyphosphatase / guanosine-5'-triphosphate,3'-diphosphate pyrophosphatase: LV28_06080.
- Guanosine 3',5'-bis(diphosphate) <=> GDP. Guanosine 3',5'-bis(diphosphate) + H2O <=> GDP + Diphosphate (R00336, EC 3.1.7.2). Catalysed by GTP diphosphokinase / guanosine-3',5'-bis(diphosphate) 3'-diphosphatase: LV28_04825.
- GDP <=> GTP. GTP + Pyruvate <=> GDP + Phosphoenolpyruvate (R00430, EC 2.7.1.40). Catalysed by pyruvate kinase: LV28_07680.
- Guanine <=> GMP. GMP + Diphosphate <=> Guanine + 5-Phospho-alpha-D-ribose 1-diphosphate (R01229, EC 2.4.2.8). Catalysed by hypoxanthine phosphoribosyltransferase: LV28_11280.
- Xanthine <=> Xanthosine 5'-phosphate. Xanthosine 5'-phosphate + Diphosphate <=> Xanthine + 5-Phospho-alpha-D-ribose 1-diphosphate (R02142, EC 2.4.2.8). Catalysed by hypoxanthine phosphoribosyltransferase: LV28_11280.
- Xanthosine 5'-phosphate <=> Xanthosine. Xanthosine 5'-phosphate + H2O <=> Xanthosine + Orthophosphate (R02719, EC 3.1.3.5). Catalysed by 5'-nucleotidase: LV28_18230; 5'/3'-nucleotidase: LV28_24270.
- Xanthosine <=> Xanthine. Xanthosine + Orthophosphate <=> Xanthine + alpha-D-Ribose 1-phosphate (R02297, EC 2.4.2.1). Catalysed by purine/pyrimidine-nucleoside phosphorylase: LV28_09085.
- dGTP <=> dGMP. dGTP + H2O <=> dGMP + Diphosphate (R01855, EC 3.6.1.-). Catalysed by XTP/dITP diphosphohydrolase: LV28_04850.
- dGTP <=> Deoxyguanosine. dGTP + H2O <=> Deoxyguanosine + Triphosphate (R01856, EC 3.1.5.1). Catalysed by dGTPase: LV28_12700.
- Deoxyguanosine <=> dGMP. dGMP + H2O <=> Deoxyguanosine + Orthophosphate (R01968, EC 3.1.3.5). Catalysed by 5'-nucleotidase: LV28_18230; 5'/3'-nucleotidase: LV28_24270.
- Dihydrofolate <=> Folate. Dihydrofolate + NAD+ <=> Folate + NADH + H+ (R02235, EC 1.5.1.3). Catalysed by dihydrofolate reductase: LV28_23065.
- Folate <=> Tetrahydrofolate. Tetrahydrofolate + 2 NAD+ <=> Folate + 2 NADH + 2 H+ (R00937, EC 1.5.1.3). Catalysed by dihydrofolate reductase: LV28_23065.
- Tetrahydrofolate <=> 10-Formyltetrahydrofolate. 10-Formyltetrahydrofolate + H2O <=> Formate + Tetrahydrofolate (R00944, EC 3.5.1.10). Catalysed by formyltetrahydrofolate deformylase: purU (LV28_17245).
- Folinic acid <=> 5,10-Methenyltetrahydrofolate. ATP + Folinic acid + H+ <=> ADP + Orthophosphate + 5,10-Methenyltetrahydrofolate (R02301, EC 6.3.3.2). Catalysed by 5-formyltetrahydrofolate cyclo-ligase: LV28_15850.
- Tetrahydrofolate <=> 10-Formyltetrahydrofolate. L-Methionyl-tRNA + 10-Formyltetrahydrofolate <=> Tetrahydrofolate + N-Formylmethionyl-tRNA (R03940, EC 2.1.2.9). Catalysed by methionyl-tRNA formyltransferase: LV28_15070, LV28_25225.
- Tetrahydrofolate <=> 5,10-Methenyltetrahydrofolate. 5'-Phosphoribosylglycinamide + 5,10-Methenyltetrahydrofolate + H2O <=> 5'-Phosphoribosyl-N-formylglycinamide + Tetrahydrofolate (R04326, EC 2.1.2.2). Catalysed by phosphoribosylglycinamide formyltransferase 1: LV28_08885.
- Folate <=> Tetrahydrofolate. Tetrahydrofolate + 2 NADP+ <=> Folate + 2 NADPH + 2 H+ (R00940, EC 1.5.1.3). Catalysed by dihydrofolate reductase: LV28_23065.
- Dihydrofolate <=> Folate. Dihydrofolate + NADP+ <=> Folate + NADPH + H+ (R02236, EC 1.5.1.3). Catalysed by dihydrofolate reductase: LV28_23065.
- L-Methionine <=> Methanethiol. O-Acetyl-L-homoserine + Methanethiol <=> L-Methionine + Acetate (R00651, EC 2.5.1.49). Catalysed by O-acetylhomoserine (thiol)-lyase: LV28_04490, LV28_14680.
- Thiosulfate <=> Sulfite. Thiosulfate + Cyanide ion <=> Sulfite + Thiocyanate (R01931, EC 2.8.1.1). Catalysed by thiosulfate/3-mercaptopyruvate sulfurtransferase: LV28_01855, LV28_05625.
- Sulfite <=> Sulfate. Sulfite + H2O + 2 Ferricytochrome c <=> Sulfate + 2 Ferrocytochrome c + 2 H+ (R00528, EC 1.8.2.1). Catalysed by sulfite dehydrogenase (cytochrome) subunit B: LV28_13700; sulfite dehydrogenase (cytochrome) subunit A: LV28_13695.
- AMP <=> Adenine. AMP + H2O <=> Adenine + D-Ribose 5-phosphate (R00182, EC 3.2.2.4). Catalysed by AMP nucleosidase: LV28_20425.
- AMP <=> Adenosine. ATP + Adenosine <=> ADP + AMP (R00185, EC 2.7.1.20). Catalysed by adenosine kinase: LV28_11225.
- Adenosine <=> Adenine. Adenosine + Orthophosphate <=> Adenine + alpha-D-Ribose 1-phosphate (R01561, EC 2.4.2.1). Catalysed by purine-nucleoside/S-methyl-5'-thioadenosine phosphorylase / adenosine deaminase: LV28_03895; purine/pyrimidine-nucleoside phosphorylase: LV28_09085.
- AMP <=> Adenine. AMP + Diphosphate <=> Adenine + 5-Phospho-alpha-D-ribose 1-diphosphate (R00190, EC 2.4.2.7). Catalysed by adenine phosphoribosyltransferase: LV28_17135.
- 3',5'-Cyclic AMP <=> AMP. 3',5'-Cyclic AMP + H2O <=> AMP (R00191, EC 3.1.4.53). Catalysed by 3',5'-cyclic-AMP phosphodiesterase: LV28_01300, LV28_06660.
- dATP <=> dADP. dATP + Pyruvate <=> dADP + Phosphoenolpyruvate (R01138, EC 2.7.1.40). Catalysed by pyruvate kinase: LV28_07680.
- dADP <=> dAMP. ATP + dAMP <=> ADP + dADP (R01547, EC 2.7.4.3). Catalysed by adenylate kinase: LV28_09045.
- dAMP <=> Deoxyadenosine. dAMP + H2O <=> Deoxyadenosine + Orthophosphate (R02088, EC 3.1.3.5). Catalysed by 5'-nucleotidase: LV28_18230; 5'/3'-nucleotidase: LV28_24270.
- Cob(I)yrinate a,c diamide <=> Adenosyl cobyrinate a,c diamide. Cob(I)yrinate a,c diamide + ATP <=> Adenosyl cobyrinate a,c diamide + Triphosphate (R05220, EC 2.5.1.17). Catalysed by cob(I)alamin adenosyltransferase: LV28_09360; cob(I)alamin adenosyltransferase: LV28_21000.
- 1-(5'-Phosphoribosyl)-5-amino-4-imidazolecarboxamide <=> 5-Amino-4-imidazolecarboxyamide. 1-(5'-Phosphoribosyl)-5-amino-4-imidazolecarboxamide + Diphosphate <=> 5-Amino-4-imidazolecarboxyamide + 5-Phospho-alpha-D-ribose 1-diphosphate (R04378, EC 2.4.2.7). Catalysed by adenine phosphoribosyltransferase: LV28_17135.
- Hypoxanthine <=> Adenine. Adenine + H2O <=> Hypoxanthine + Ammonia (R01244, EC 3.5.4.2). Catalysed by adenine deaminase: LV28_06555.
- IMP <=> Hypoxanthine. IMP + Diphosphate <=> Hypoxanthine + 5-Phospho-alpha-D-ribose 1-diphosphate (R01132, EC 2.4.2.8). Catalysed by hypoxanthine phosphoribosyltransferase: LV28_11280.
- Dimethylallyl diphosphate <=> tRNA containing 6-isopentenyladenosine. Dimethylallyl diphosphate + tRNA adenine <=> Diphosphate + tRNA containing 6-isopentenyladenosine (R01122, EC 2.5.1.75). Catalysed by tRNA dimethylallyltransferase: LV28_09160.
- 3-Methyl-2-oxobutanoic acid <=> L-Valine. L-Valine + Pyruvate <=> 3-Methyl-2-oxobutanoic acid + L-Alanine (R01215, EC 2.6.1.66). Catalysed by alanine-synthesizing transaminase: LV28_00740.
- D-Fructose <=> D-Fructose 6-phosphate. ATP + D-Fructose <=> ADP + D-Fructose 6-phosphate (R00760, EC 2.7.1.4). Catalysed by fructokinase: LV28_20150.
- D-Fructose 1-phosphate <=> Glycerone phosphate. D-Fructose 1-phosphate <=> Glycerone phosphate + D-Glyceraldehyde (R02568, EC 4.1.2.13). Catalysed by fructose-bisphosphate aldolase, class II: LV28_07675.
- D-Mannose <=> D-Mannose 6-phosphate. Protein N(pi)-phospho-L-histidine + D-Mannose <=> Protein histidine + D-Mannose 6-phosphate (R02630, EC 2.7.1.191). Catalysed by mannose PTS system EIIA component: LV28_16750.
- alpha-D-Glucose <=> beta-D-Glucose (R01602, EC 5.1.3.3). Catalysed by aldose 1-epimerase: LV28_11245.
- beta-D-Glucose <=> beta-D-Glucose 6-phosphate. ATP + beta-D-Glucose <=> ADP + beta-D-Glucose 6-phosphate (R01600, EC 2.7.1.2). Catalysed by glucokinase: LV28_20410.
- CTP <=> CMP. CTP + H2O <=> CMP + Diphosphate (R00515, EC 3.6.1.-). Catalysed by nucleoside triphosphate pyrophosphatase: LV28_08470.
- CMP <=> Cytidine. CMP + H2O <=> Cytidine + Orthophosphate (R00511, EC 3.1.3.5). Catalysed by 5'-nucleotidase: LV28_18230; 5'/3'-nucleotidase: LV28_24270.
- Uracil <=> Cytosine. Cytosine + H2O <=> Uracil + Ammonia (R00974, EC 3.5.4.1). Catalysed by cytosine/creatinine deaminase: LV28_02820.
- Cytidine <=> Cytosine. Cytidine + Orthophosphate <=> Cytosine + alpha-D-Ribose 1-phosphate (R02296, EC 2.4.2.2). Catalysed by purine/pyrimidine-nucleoside phosphorylase: LV28_09085.
- CDP <=> CMP. ATP + CMP <=> ADP + CDP (R00512, EC 2.7.4.25). Catalysed by CMP/dCMP kinase: LV28_20880.
- dCTP <=> dUTP. dCTP + H2O <=> dUTP + Ammonia (R02325, EC 3.5.4.13). Catalysed by dCTP deaminase: dcd (LV28_21120).
- dUDP <=> dUMP. ATP + dUMP <=> ADP + dUDP (R02098, EC 2.7.4.9). Catalysed by dTMP kinase: tmk.
- (S)-5-Amino-3-oxohexanoic acid <=> L-3-Aminobutyryl-CoA. (S)-5-Amino-3-oxohexanoic acid + Acetyl-CoA <=> L-3-Aminobutyryl-CoA + Acetoacetate (R10564, EC 2.3.1.247). Catalysed by 3-keto-5-aminohexanoate cleavage enzyme: LV28_02890.
- D-Proline <=> 1-Pyrroline-2-carboxylate. D-Proline + Oxygen <=> 1-Pyrroline-2-carboxylate + Hydrogen peroxide (R02894, EC 1.4.3.3). Catalysed by D-amino-acid oxidase: LV28_16850.
- D-Lysine <=> 6-Amino-2-oxohexanoate. D-Lysine + 2-Oxo acid <=> 6-Amino-2-oxohexanoate + D-Amino acid (R02851, EC 2.6.1.21). Catalysed by D-alanine transaminase: LV28_16615.
- L-Pipecolate <=> Delta1-Piperideine-2-carboxylate. L-Pipecolate + NAD+ <=> Delta1-Piperideine-2-carboxylate + NADH + H+ (R02201, EC 1.5.1.1). Catalysed by 1-piperideine-2-carboxylate/1-pyrroline-2-carboxylate reductase [NAD(P)H]: LV28_14325.
- D-Serine <=> Pyruvate. D-Serine <=> Pyruvate + Ammonia (R00221, EC 4.3.1.18). Catalysed by D-serine dehydratase: LV28_22535.
- L-Serine <=> Dehydroalanine. L-Serine <=> Dehydroalanine + H2O (R00590, EC 4.3.1.17). Catalysed by L-serine dehydratase: LV28_13730.
- L-Serine <=> 5,10-Methylenetetrahydromethanopterin. L-Serine + 5,6,7,8-Tetrahydromethanopterin <=> 5,10-Methylenetetrahydromethanopterin + Glycine + H2O (R09099, EC 2.1.2.1). Catalysed by glycine hydroxymethyltransferase: glyA.
- D-Glycerate <=> 2-Hydroxy-3-oxopropanoate. D-Glycerate + NAD+ <=> 2-Hydroxy-3-oxopropanoate + NADH + H+ (R01745, EC 1.1.1.60). Catalysed by 2-hydroxy-3-oxopropionate reductase: LV28_00625, LV28_20685.
- D-Glycerate <=> 2-Hydroxy-3-oxopropanoate. D-Glycerate + NADP+ <=> 2-Hydroxy-3-oxopropanoate + NADPH + H+ (R01747, EC 1.1.1.60). Catalysed by 2-hydroxy-3-oxopropionate reductase: LV28_00625, LV28_20685.
- N-Acetyl-D-glucosamine <=> N-Acetyl-alpha-D-glucosamine 1-phosphate. N-Acetyl-D-glucosamine + ATP <=> N-Acetyl-alpha-D-glucosamine 1-phosphate + ADP (R08968, EC 2.7.1.162, 2.7.1.-). Catalysed by N-acetylmuramate 1-kinase: LV28_10955.
- Chitobiose <=> N-Acetyl-D-glucosamine. Chitobiose + H2O <=> 2 N-Acetyl-D-glucosamine (R00022, EC 3.2.1.52). Catalysed by beta-N-acetylhexosaminidase: LV28_09790.
- Uroporphyrinogen I <=> Coproporphyrinogen I. Uroporphyrinogen I <=> Coproporphyrinogen I + 4 CO2 (R04972, EC 4.1.1.37). Catalysed by uroporphyrinogen decarboxylase: LV28_13685.
- Heme <=> Heme O. Heme + H2O + trans,trans-Farnesyl diphosphate <=> Heme O + Diphosphate (R07411, EC 2.5.1.141). Catalysed by heme o synthase: LV28_16925.
- Heme O <=> Heme A. Heme O + H2O + 2 Acceptor <=> Heme A + 2 Reduced acceptor (R07412, EC 1.17.99.9). Catalysed by heme a synthase: LV28_16920.
- L-Proline <=> 1-Pyrroline-2-carboxylate. L-Proline + NAD+ <=> 1-Pyrroline-2-carboxylate + NADH + H+ (R01246, EC 1.5.1.1). Catalysed by 1-piperideine-2-carboxylate/1-pyrroline-2-carboxylate reductase [NAD(P)H]: LV28_14325.
- L-Proline <=> 1-Pyrroline-2-carboxylate. L-Proline + NADP+ <=> 1-Pyrroline-2-carboxylate + NADPH + H+ (R01249, EC 1.5.1.1). Catalysed by 1-piperideine-2-carboxylate/1-pyrroline-2-carboxylate reductase [NAD(P)H]: LV28_14325.
- Hydroxyproline <=> L-1-Pyrroline-3-hydroxy-5-carboxylate. Hydroxyproline + NAD+ <=> L-1-Pyrroline-3-hydroxy-5-carboxylate + NADH + H+ (R03291, EC 1.5.1.2). Catalysed by pyrroline-5-carboxylate reductase: LV28_09405.
- Hydroxyproline <=> L-1-Pyrroline-3-hydroxy-5-carboxylate. Hydroxyproline + NADP+ <=> L-1-Pyrroline-3-hydroxy-5-carboxylate + NADPH + H+ (R03293, EC 1.5.1.2). Catalysed by pyrroline-5-carboxylate reductase: LV28_09405.
- alpha-D-Ribose 1-phosphate <=> D-Ribose 5-phosphate (R01057, EC 5.4.2.2). Catalysed by phosphomannomutase / phosphoglucomutase: LV28_10515.
- UMP <=> UTP. UTP + H2O <=> UMP + Diphosphate (R00662, EC 3.6.1.-). Catalysed by nucleoside triphosphate pyrophosphatase: LV28_08470.
- UMP <=> Uridine. UMP + H2O <=> Uridine + Orthophosphate (R00963, EC 3.1.3.5). Catalysed by 5'-nucleotidase: LV28_18230; 5'/3'-nucleotidase: LV28_24270.
- UMP <=> Uracil. UMP + Diphosphate <=> Uracil + 5-Phospho-alpha-D-ribose 1-diphosphate (R00966, EC 2.4.2.9). Catalysed by uracil phosphoribosyltransferase: LV28_08395.
- Riboflavin <=> FMN. FMN + H2O <=> Riboflavin + Orthophosphate (R00548, EC 3.1.3.2). Catalysed by 4-phytase / acid phosphatase: LV28_17830.
- Thiamin diphosphate <=> Thiamin monophosphate. Thiamin diphosphate + H2O <=> Thiamin monophosphate + Orthophosphate (R00615, EC 3.6.1.-). Catalysed by ribosome biogenesis GTPase / thiamine phosphate phosphatase: LV28_23005.
- Thiamin diphosphate <=> Thiamin triphosphate. Thiamin diphosphate + ADP <=> Thiamin triphosphate + AMP (R11319, EC 2.7.4.3). Catalysed by adenylate kinase: LV28_09045.
